Terpenoid backbone biosynthesis in Lactobacillus casei ATCC 334
Subsystem of AGORA2 Lactobacillus casei ATCC 334, a genome-scale metabolic model of Lactobacillus casei ATCC 334, version 2.01. It holds 6 reactions and 5 genes.
Reactions are grouped by the subsystem they have in other AGORA2 strains.

reaction | equation | compartment | EC | gene rule | PMID
1-deoxy-D-xylulose 5-phosphate synthase | Glyceraldehyde 3-phosphate + H+ + Pyruvate -> CO2 + 1-deoxy-D-xylulose 5-phosphate | cytoplasm | 4.1.3.37 | - | -
geranylgeranyltranstransferase | 2-trans,6-trans,10-trans-geranylgeranyl diphosphate(3-) + Isopentenyl diphosphate -> all-trans-Pentaprenyl diphosphate + Diphosphate | cytoplasm | 2.5.1.81 | 321967.8.peg.2116 or (321967.8.peg.2247 and 321967.8.peg.2248) | -
trans-pentaprenyltranstransferase | Isopentenyl diphosphate + all-trans-Pentaprenyl diphosphate -> all-trans-Hexaprenyl diphosphate + Diphosphate | cytoplasm | 2.5.1.90 | 321967.8.peg.2116 or (321967.8.peg.2247 and 321967.8.peg.2248) | -
trans-hexaprenyltranstransferase | all-trans-Hexaprenyl diphosphate + Isopentenyl diphosphate -> all-trans-Heptaprenyl diphosphate + Diphosphate | cytoplasm | 2.5.1.30 | (321967.8.peg.2116 and 321967.8.peg.2247) or (321967.8.peg.2247 and 321967.8.peg.2248) | -
2-C-methyl-D-erythritol 4-phosphate cytidylyltransferase | 2-C-methyl-D-erythritol 4-phosphate + CTP + H+ -> 4-(cytidine 5-diphospho)-2-C-methyl-D-erythritol + Diphosphate | cytoplasm | 2.7.7.60 | 321967.8.peg.1055 | -
4-(cytidine 5-diphospho)-2-C-methyl-D-erythritol kinase | 4-(cytidine 5-diphospho)-2-C-methyl-D-erythritol + ATP -> 2-phospho-4-(cytidine 5-diphospho)-2-C-methyl-D-erythritol + ADP + H+ | cytoplasm | 2.7.1.148 | 321967.8.peg.2516 | -

Genes: 321967.8.peg.2516, 321967.8.peg.2116, 321967.8.peg.2247, 321967.8.peg.2248, 321967.8.peg.1055